BiGGr 562_54943: genome-scale metabolic model of Escherichia coli (genome 562.54943)
A strain model in the BiGGr repository.

The model has 2732 reactions, 1936 metabolites and 1517 genes. Metabolites by compartment: cytosol 1127, periplasm 467, extracellular space 342.
The model file names no subsystems; reactions are grouped by the subsystem or pathway that their identifiers have in BiGG, VMH, KEGG or MetaCyc, so a group may be only a fragment of its pathway.

Subsystems (reactions, genes):
- Reactions with no subsystem: 579, 265
- Exchange and demand reactions: 337, 0
- Transport, Inner Membrane: 301, 274
- Transport, Outer Membrane Porin: 268, 9
- Alternate Carbon Metabolism: 208, 202
- Cofactor and Prosthetic Group Biosynthesis: 145, 131
- Transport: 132, 107
- Nucleotide Salvage Pathway: 128, 84
- Inorganic Ion Transport and Metabolism: 68, 69
- Cell Envelope Biosynthesis: 54, 41
- Oxidative Phosphorylation: 49, 91
- Glycerophospholipid metabolism: 39, 11
- Transport, Outer Membrane: 39, 21
- Arginine and proline metabolism: 38, 39
- Membrane Lipid Metabolism: 29, 10
- Purine and Pyrimidine Biosynthesis: 26, 21
- Tyrosine, Tryptophan, and Phenylalanine Metabolism: 24, 24
- Lipopolysaccharide Biosynthesis / Recycling: 22, 23
- Threonine and Lysine Metabolism: 19, 25
- Glycolysis / Gluconeogenesis: 18, 32
- Glycine and Serine Metabolism: 18, 20
- Valine, leucine, and isoleucine metabolism: 16, 16
- Nitrogen metabolism: 14, 11
- Methionine Metabolism: 14, 10
- Citric Acid Cycle: 12, 21
- Cysteine Metabolism: 12, 20
- Pentose phosphate pathway: 12, 14
- Nucleotide Metabolism: 9, 9
- Pyruvate metabolism: 9, 33
- Methylglyoxal Metabolism: 9, 10
- Alanine and Aspartate Metabolism: 8, 12
- Histidine metabolism: 8, 9
- Metabolite Repair: 8, 2
- Anaplerotic Reactions: 7, 10
- Folate Metabolism: 7, 8
- Cofactor and Prosthetic Group Metabolism: 5, 7
- Glyoxylate Metabolism: 5, 4
- Murein Recycling: 5, 5
- Glutamate metabolism: 4, 6
- Purine metabolism: 3, 2
- Amino Acid Metabolism: 2, 2
- Carbohydrates and related molecules: 2, 4
- Alternate Carbon: 2, 1
- Inorganic polyphosphates metabolism: 1, 3
- Vitamins & Cofactor Biosynthesis: 1, 1
- Nicotinate and nicotinamide metabolism: 1, 2
- Cell Wall/Membrane/Envelope Metabolism: 1, 1
- Folate biosynthesis: 1, 1
- Nucleotides and nucleic acids: 1, 0
- Carbohydrate Metabolism: 1, 1
- Pyrimidine metabolism: 1, 2
- Galactose metabolism: 1, 1
- Amino acids and related molecules: 1, 1
- ROS Detoxification: 1, 2
- Biomass and maintenance functions: 1, 0
- Benzoate degradation: 1, 1
- Glutathione metabolism: 1, 1
- Vitamin B6 metabolism: 1, 1
- Glycine, serine and threonine metabolism: 1, 1
- Alternate Carbon and Nitrogen source, Amines and Polyamines Metabolism: 1, 1
- Other Amino Acid Metabolism: 1, 1

Biomass reaction Biomass reaction: 0.000223 (6R)-10-formyltetrahydrofolate(2-) [cytosol] + 2.6e-05 di-mu-sulfido-diiron(2+) [cytosol] + 0.000223 3-(all-trans-octaprenyl)benzene-1,2-diol [cytosol] + 0.00026 tetra-mu3-sulfido-tetrairon(2+) [cytosol] + 0.513689 L-alanine [cytosol] + 0.000223 (S)-S-adenosyl-L-methionine [cytosol] + 0.295792 L-argininium(1+) [cytosol] + 0.241055 L-asparagine [cytosol] + 0.241055 L-aspartate(1-) [cytosol] + 75.5522 ATP(4-) [cytosol] + 2e-06 biotinate [cytosol] + 0.005205 calcium(2+) [cytosol] + 0.005205 chloride [cytosol] + 0.000576 coenzyme A(4-) [cytosol] + 2.5e-05 cobalt(2+) [cytosol] + 0.133508 CTP(4-) [cytosol] + 0.000709 copper(2+) [cytosol] + 0.09158 L-cysteine zwitterion [cytosol] + 0.026166 dATP(4-) [cytosol] + 0.027017 dCTP(4-) [cytosol] + 0.027017 dGTP(4-) [cytosol] + 0.026166 dTTP(4-) [cytosol] + 0.000223 Flavin adenine dinucleotide oxidized [cytosol] + 0.006715 iron(2+) [cytosol] + 0.007808 iron(3+) [cytosol] + 0.26316 L-glutamine [cytosol] + 0.26316 L-glutamate(1-) [cytosol] + 0.612638 glycine [cytosol] + 0.215096 GTP(4-) [cytosol] + 70.0288 water [cytosol] + 0.094738 L-histidine zwitterion [cytosol] + 0.290529 L-isoleucine zwitterion [cytosol] + 0.195193 potassium(1+) [cytosol] + 0.019456 (KDO)2-lipid IVA(6-) [extracellular space] + 0.450531 L-leucine zwitterion [cytosol] + 0.343161 L-lysinium(1+) [cytosol] + 0.153686 L-methionine [cytosol] + 0.008675 magnesium(2+) [cytosol] + 0.000223 (6R)-5,10-methylenetetrahydrofolate(2-) [cytosol] + 0.000691 manganese(2+) [cytosol] + 7e-06 molybdate [cytosol] + 0.013894 Two disacharide linked murein units, pentapeptide crosslinked tetrapeptide (A2pm->D-ala) (middle of chain) [periplasm] + 0.001831 NAD(1-) [cytosol] + 0.000447 NADP(3-) [cytosol] + 0.013013 ammonium [cytosol] + 0.000323 nickel(2+) [cytosol] + 0.063814 1,2-dihexadecanoyl-sn-glycero-3-phosphoethanolamine zwitterion [periplasm] + 0.075214 Phosphatidylethanolamine (dihexadec-9enoyl, n-C16:1) [periplasm] + 0.185265 L-phenylalanine zwitterion [cytosol] + 0.000223 ferroheme b(2-) [cytosol] + 0.221055 L-proline [cytosol] + 0.000223 pyridoxal 5'-phosphate(2-) [cytosol] + 0.000223 riboflavin [cytosol] + 0.215792 L-serine [cytosol] + 0.000223 siroheme(8-) [cytosol] + 0.004338 sulfate [cytosol] + 9.8e-05 succinyl-CoA(5-) [cytosol] + 0.000223 (6S)-5,6,7,8-tetrahydrofolate(2-) [cytosol] + 0.000223 thiamine(1+) diphosphate(3-) [cytosol] + 0.253687 L-threonine zwitterion [cytosol] + 0.056843 L-tryptophan zwitterion [cytosol] + 0.137896 L-tyrosine [cytosol] + 5.5e-05 ditrans,polycis-undecaprenyl diphosphate(3-) [cytosol] + 0.144104 UTP(4-) [cytosol] + 0.423162 L-valine zwitterion [cytosol] + 0.000341 zinc(2+) [cytosol] => 75.3772 ADP(3-) [cytosol] + 75.3772 hydron [cytosol] + 75.3732 hydrogenphosphate [cytosol] + 0.773903 diphosphate(3-) [cytosol]

Biomass reaction Biomass reaction: 0.000223 (6R)-10-formyltetrahydrofolate(2-) [cytosol] + 0.000223 2-demethylmenaquinol-8 [cytosol] + 2.5e-05 di-mu-sulfido-diiron(2+) [cytosol] + 0.000248 tetra-mu3-sulfido-tetrairon(2+) [cytosol] + 0.000223 5-Methyltetrahydrofolate [cytosol] + 0.000279 acetyl-CoA(4-) [cytosol] + 0.000223 cobamamide [cytosol] + 0.499149 L-alanine [cytosol] + 0.000223 (S)-S-adenosyl-L-methionine [cytosol] + 0.28742 L-argininium(1+) [cytosol] + 0.234232 L-asparagine [cytosol] + 0.234232 L-aspartate(1-) [cytosol] + 75.5522 ATP(4-) [cytosol] + 2e-06 biotinate [cytosol] + 0.004952 calcium(2+) [cytosol] + 0.000223 chorismate(2-) [cytosol] + 0.004952 chloride [cytosol] + 0.002944 Cardiolipin (tetrahexadecanoyl, n-C16:0) [periplasm] + 0.00229 Cardiolipin (tetrahexadec-9-enoyl, n-C16:1) [periplasm] + 0.00118 Cardiolipin (tetraoctadec-11-enoyl, n-C18:1) [periplasm] + 0.000168 coenzyme A(4-) [cytosol] + 2.4e-05 cobalt(2+) [cytosol] + 0.008151 Core oligosaccharide lipid A [extracellular space] + 0.129799 CTP(4-) [cytosol] + 0.000674 copper(2+) [cytosol] + 0.088988 L-cysteine zwitterion [cytosol] + 0.024805 dATP(4-) [cytosol] + 0.025612 dCTP(4-) [cytosol] + 0.025612 dGTP(4-) [cytosol] + 0.024805 dTTP(4-) [cytosol] + 0.000223 enterobactin [cytosol] + 0.000223 Flavin adenine dinucleotide oxidized [cytosol] + 0.006388 iron(2+) [cytosol] + 0.007428 iron(3+) [cytosol] + 0.255712 L-glutamine [cytosol] + 0.255712 L-glutamate(1-) [cytosol] + 0.595297 glycine [cytosol] + 0.154187 Glycogen [cytosol] + 0.000223 glutathionate(1-) [cytosol] + 0.209121 GTP(4-) [cytosol] + 70.0288 water [cytosol] + 0.000223 ferroheme o(2-) [cytosol] + 0.092056 L-histidine zwitterion [cytosol] + 0.282306 L-isoleucine zwitterion [cytosol] + 0.18569 potassium(1+) [cytosol] + 0.437778 L-leucine zwitterion [cytosol] + 3e-06 Lipoate (protein bound) [cytosol] + 0.333448 L-lysinium(1+) [cytosol] + 3.1e-05 malonyl-CoA(5-) [cytosol] + 0.149336 L-methionine [cytosol] + 0.008253 magnesium(2+) [cytosol] + 0.000223 (6R)-5,10-methylenetetrahydrofolate(2-) [cytosol] + 0.000658 manganese(2+) [cytosol] + 7e-06 molybdate [cytosol] + 7e-06 Molybdopterin cytosine dinucleotide [cytosol] + 7e-06 Molybdopterin guanine dinucleotide [cytosol] + 0.000223 menaquinol-8 [cytosol] + 0.001345 Two linked disacharide tripeptide murein units (uncrosslinked, middle of chain) [periplasm] + 0.000605 Two disacharide linked murein units, tripeptide crosslinked tetrapeptide (A2pm->D-ala) (middle of chain) [periplasm] + 0.005381 Two linked disacharide tetrapeptide murein units (uncrosslinked, middle of chain) [periplasm] + 0.005448 Two disacharide linked murein units, tetrapeptide corsslinked tetrapeptide (A2pm->D-ala) (middle of chain) [periplasm] + 0.000673 Three disacharide linked murein units (tetrapeptide crosslinked tetrapeptide (A2pm->D-ala) & tetrapeptide corsslinked tetrapeptide (A2pm->D-ala)) (middle of chain) [periplasm] + 0.001787 NAD(1-) [cytosol] + 4.5e-05 NADH(2-) [cytosol] + 0.000112 NADP(3-) [cytosol] + 0.000335 NADPH(4-) [cytosol] + 0.012379 ammonium [cytosol] + 0.000307 nickel(2+) [cytosol] + 0.044164 1,2-dihexadecanoyl-sn-glycero-3-phosphoethanolamine zwitterion [periplasm] + 0.03435 Phosphatidylethanolamine (dihexadec-9enoyl, n-C16:1) [periplasm] + 0.017704 Phosphatidylethanolamine (dioctadec-11-enoyl, n-C18:1) [periplasm] + 0.010599 Phosphatidylglycerol (dihexadecanoyl, n-C16:0) [periplasm] + 0.008244 Phosphatidylglycerol (dihexadec-9-enoyl, n-C16:1) [periplasm] + 0.004249 Phosphatidylglycerol (dioctadec-11-enoyl, n-C18:1) [periplasm] + 0.180021 L-phenylalanine zwitterion [cytosol] + 0.000223 ferroheme b(2-) [cytosol] + 0.214798 L-proline [cytosol] + 0.03327 1,4-butanediammonium [cytosol] + 0.000223 pyridoxal 5'-phosphate(2-) [cytosol] + 0.000223 ubiquinol-8 [cytosol] + 0.000223 riboflavin [cytosol] + 0.209684 L-serine [cytosol] + 0.000223 siroheme(8-) [cytosol] + 0.004126 sulfate [cytosol] + 0.006744 spermidine(3+) [cytosol] + 9.8e-05 succinyl-CoA(5-) [cytosol] + 0.000223 (6S)-5,6,7,8-tetrahydrofolate(2-) [cytosol] + 0.000223 thiamine(1+) diphosphate(3-) [cytosol] + 0.246506 L-threonine zwitterion [cytosol] + 0.055234 L-tryptophan zwitterion [cytosol] + 0.133993 L-tyrosine [cytosol] + 5.5e-05 ditrans,polycis-undecaprenyl diphosphate(3-) [cytosol] + 0.140101 UTP(4-) [cytosol] + 0.411184 L-valine zwitterion [cytosol] + 0.000324 zinc(2+) [cytosol] => 75.3772 ADP(3-) [cytosol] + 75.3772 hydron [cytosol] + 75.3732 hydrogenphosphate [cytosol] + 0.749831 diphosphate(3-) [cytosol]